AGORA2 Escherichia coli PA22: Cholesterol metabolism
Organism: Escherichia coli PA22
4 reactions and 3 genes.

1. Dimethylallyltranstransferase (DMATT), EC 2.5.1.1
   Dimethylallyl diphosphate + Isopentenyl diphosphate -> Geranyl diphosphate + Diphosphate  (cytosol)
   Genes: unknown gene and ECPA22_RS21915 and unknown gene and ECPA22_RS05725

2. Geranyltranstransferase (GRTT), EC 2.5.1.10
   Geranyl diphosphate + Isopentenyl diphosphate -> Farnesyl diphosphate + Diphosphate  (cytosol)
   Genes: unknown gene and ECPA22_RS05725 and unknown gene and ECPA22_RS21915

3. Farnesyltranstransferase (FRTT), EC 2.5.1.29
   Farnesyl diphosphate + Isopentenyl diphosphate -> 2-trans,6-trans,10-trans-geranylgeranyl diphosphate(3-) + Diphosphate  (cytosol)
   Genes: ECPA22_RS05725

4. Farnesyltranstransferase (Trans, Trans, Cis-Geranylgeranyl Diphosphate-Generating) (FT), EC 2.5.1.-
   Farnesyl diphosphate + Isopentenyl diphosphate -> Diphosphate + trans,trans,cis-Geranylgeranyl diphosphate  (cytosol)
   Genes: ECPA22_RS23370